One subsystem of workspaceWorkingMsiModel25Aug (franciscozorrilla/Chalmers-iGEM2018), a genome-scale metabolic model of an organism or community that the file does not name: 462 reactions.

Boundary reactions, system, closed by default: benzo[a]pyrene; naphthalene; aflatoxin B1; trichloroethene; bromobenzene; 7,12-dimethylbenz[a]anthracene; 4-(n-nitrosomethylamino)-1-(3-pyridyl)-1-butanone; 1-nitronaphthalene; 1,1-dichloroethylene; 1,2-dibromoethane; TAG-extraction; chylomicron; VLDL; HDL; LDL; chylomicron remnant; VLDL remnant; HDL remnant; LDL remnant; SMCFA-blood-pool; propanoate; butyrate; valeric acid; hexanoic acid; heptylic acid; octanoic acid; nonanoic acid; decanoic acid; undecylic acid; NEFA blood pool in; linoleate; linolenate; phytanic acid; histidine; isoleucine; leucine; lysine; methionine; phenylalanine; threonine; tryptophan; valine; alanine; asparagine; glutamine; tyrosine; cysteine; arginine; glycine; proline; serine; aspartate; glutamate; zinc; K+; Ca2+; choline; ethanolamine; glycerol; acetate; ornithine; sulfite; phospholipids extracellular pool; methylimidazoleacetic acid; 4-aminobutyrate; dopamine; noradrenaline; 5-hydroxy-L-tryptophan; adrenaline; Fe3+; D-aspartate; D-alanine; ethanol; 5-formyl-THF; PNP; lactose; H2S; 1-methylnicotinamide; thiamin-P; thiamin-PPP; heme; dihydroneopterin; biotin; biocytin; heparan sulfate proteoglycan; keratan sulfate I; keratan sulfate I, degradation product 1; keratan sulfate II (core 2-linked); keratan sulfate II (core 4-linked); chondroitin sulfate A (GalNAc4S-GlcA) proteoglycan; chondroitin sulfate B - dermatan sulfate (IdoA2S-GalNAc4S) proteoglycan; chondroitin sulfate C (GalNAc6S-GlcA) proteoglycan; chondroitin sulfate D (GlcNAc6S-GlcA2S) proteoglycan; chondroitin sulfate E (GalNAc4,6diS-GlcA) proteoglycan; hyaluronate; hyaluronan biosynthesis, precursor 1; de-Fuc form of PA6; PA6; n2m2nmasn; sialyl-Tn antigen; disialyl-T antigen; estradiol-17beta 3-glucuronide; LPL; sarcosine; acetoacetate; pyruvate; (R)-3-hydroxybutanoate; L-lactate; D-lactate; mannose; xylitol; fructose; galactose; ADP-ribose; nicotinate; riboflavin; pyridoxine; pantothenate; folate; retinol; iodide; nitrite; chloride; alpha-tocopherol; alpha-tocotrienol; gamma-tocopherol; gamma-tocotrienol; ITP; dITP; hemoglobin; ascorbate; thiamin; hydrogen-cyanide; homoserine; lepidimoide; leukotriene F4; malonate; oxalate; chitin-component; lipoic acid; glucosamine; selenate; 2-acetyl-1-alkyl-sn-glycero-3-phosphocholine; 1-organyl-2-lyso-sn-glycero-3-phosphocholine; citrulline; apoC-lys; D-xylose; glycophosphatidylinositol-(GPI)-anchored-protein-precursor; 10-formyl-THF; 10-formyl-THF-glu(5).

Boundary reactions, system, closed by default: 10-formyl-THF-glu(6); 10-formyl-THF-glu(7); fatty acid-retinol pool; 13-cis-retinoyl-glucuronide; 24R,25-dihyoxyvitamin D2; (24R)-24,25-dihydroxycalciol; 4-nitrocatechol; 25-hydroxyvitamin D2; calcidiol; 2-hydroxybutyrate; 2-methylcitrate; 3,4-dihydroxyphenylethyleneglycol; L-dopa; cGMP; L-3-amino-isobutanoate; D-3-amino-isobutanoate; 4-hydroxy-debrisoquine; 4-hydroxyphenylacetate; isocaproic-aldehyde; 4-hydroxy-tolbutamide; 4-nitrophenyl-sulfate; 4-pyridoxate; 5-alpha-dihydrotestosterone; 5alpha-dihydrotestosterone-glucuronide; 5alpha-dihydrotestosterone-sulfate; pentaglutamyl-folate(DHF); 5-hydroxy-omeprazole; 5-methyl-THF; pentaglutamyl-folate(THF); hexaglutamyl-folate(DHF); 6beta-hydroxytestosterone; hexaglutamyl-folate(THF); heptaglutamyl-folate(DHF); heptaglutamyl-folate(THF); L-arabitol; acetaldehyde; acetone; type III A glycolipid; type IIIAb; N-acetylglucosamine; acetylcholine; sialyl(1,3)-sialyl(2,6)-galactosylgloboside; sialyl(2,3)-sialyl(2,6)-galactosylgloboside; 3,8-LD1; disialylgalactosylgloboside; VI3NeuAc-nLc6Cer; adenine; adenosine; ADP; ADP-ribose-2-phosphate; etiocholan-3alpha-ol-17-one 3-glucuronide; 1-alkyl-2-lysoglycerol-3-phosphocholine; AKG; beta-alanine; aldosterone; AMP; androsterone; androsterone-glucuronide; antipyrine; alpha-pinene-oxide; (+)-alpha-pinene; 20alpha-hydroxy-4-pregnen-3-one; aquacob(III)alamin; L-arabinose; bilirubin-bisglucuronoside; bilirubin-monoglucuronoside; bilirubin; cAMP; beta-carotene; (-)-trans-carveol; calcitroic acid; cys-gly; cholate; glycocholate; taurocholate; glycochenodeoxycholate; taurochenodeoxycholate; cholesterol; citrate; CMP; CO; coumarin; creatine; cytosine; L-carnitine; cortisol; corticosterone; cytidine; deoxycytidine; deoxyadenosine; 5-deoxyadenosine; debrisoquin; deoxyguanosine; dehydroascorbic acid; dehydroepiandrosterone sulfate; dihydrofolate; digalactosylceramidesulfate; deoxyinosine; edaravone; 2,6-dimethylheptanoyl-carnitine; dopamine-3-O-sulfate; deoxyribose; deoxyuridine; aflatoxin B1-exo-8,9-epoxide; ebastine; hydroxylated-ebastine; estradiol-17beta; 16-glucuronide-estriol; estrone-glucuronide; estrone 3-sulfate; formate; III3Fuc-nLc6Cer; glycolipid; fucacgalfucgalacglcgalgluside heparan sulfate; IV3NeuAc,III3Fuc-nLc4Cer; IV3Neu5Ac,III4Fuc-Lc4Cer; fucfuc132galacglcgal14acglcgalgluside heparan sulfate; fucfucfucgalacglc13galacglcgal14acglcgalgluside heparan sulfate; fucfucfucgalacglcgal14acglcgalgluside heparan sulfate; lacto-N-fucopentaosyl-III-ceramide; fucgalfucgalacglcgalgluside heparan sulfate; fucosyl-galactosylgloboside; 6-deoxy-L-galactose; gal-glcnac-gal-globoside; galfuc12gal14acglcgalgluside heparan sulfate; galfucgalacglcgal14acglcgalgluside heparan sulfate; galgalfucfucgalacglcgalacglcgal14acglcgalgluside heparan sulfate; galgalgalthcrm heparan sulfate; globoside; GD1beta; (5-L-glutamyl)-L-amino acid; GD1c; GDP; betaine; glycerate; GMP; GP1c; GP1calpha; GQ1b; GQ1balpha; guanosine; GT1a; GSSG; GSH; GTP; guanine; H2O2; 4-hydroxy-17beta-estradiol; umbelliferone; 6-hydroxypaclitaxel.

Boundary reactions, system, closed by default: hypoxanthine; IDP; IMP; inositol; inosine; cystine; leukotriene A4; leukotriene B4; leukotriene C4; LTD4; leukotriene E4; limonene; maltose; maltotriose; methanol; L-metanephrine; 3-mercaptolactate-cysteine-disulfide; methylglyoxal; NAD+; NADP+; nicotinamide; nifedipine; hydroxy-nifedipine; NO; norepinephrine sulfate; O2-; 9-O-acetylated-GD3; 9-O-acetylated-GT3; hydroxide; omeprazole; (1R,2S)-naphthalene 1,2-oxide; [protein]-L-lysine; perillyl alcohol; phenylacetylglutamine; phylloquinone; progesterone; D-proline; prostaglandin D2; prostaglandin E1; prostaglandin E2; prostaglandin F2alpha; pyridoxamine; pyridoxal; ribitol; retinoate; retinoyl-glucuronide; ribose; D-serine; (S)-3-sulfolactate; sphingosylphosphorylcholine; sphinganine-1-phosphate; sphingosine-1-phosphate; serotonin; starch structure 1; starch structure 2; succinate; sucrose; D-tagatose; taurine; paclitaxel; thiocyanate; THF; thymine; thymidine; thyroxine; tolbutamide; trehalose; triiodothyronine; 3,5,3-triiodothyronine-4-sulfate; testosterone; testosterone glucuronide; testosterone sulfate; thiosulfate; thromboxane A2; tyramine-O-sulfate; UDP; UMP; uracil; urea; uridine; UTP; vitamin D2; vitamin D3; 12-hydroxydodecanoic acid; 14-hydroxytetradecanoic acid; 16-hydroxyhexadecanoic acid; 19-hydroxytestosterone; galactosylglycerol; maltodecaose; phenylacetylglycine; XTP; itaconate; estriol; etiocholanolone; D-ornithine; D-arginine; ADP-glucose; ADP-mannose; D-ribulose; creatinine; glucose-1,6-bisphosphate; hyodeoxycholate; glycodeoxycholate; L-iduronic acid; 4-nitrophenyl-phosphate; 5-L-gamma-glutamyl; agmatine; D-glucitol; G00022; G00032; G00086; N-acetyl-D-mannosamine; orotate; pyridoxal-phosphate; spermine dialdehyde; xanthurenate; homovanillate; G00040; G00079; G00082; G00083; V3(NeuAc)2-Gb5Cer; n5m2masn; coproporphyrin I; coproporphyrin III; gpi_sig; dgpi_prot heparan sulfate; dem2emgacpail_prot heparan sulfate; glcnac-alpha-1,4-core 2; 3-deoxy-D-glycero-D-galacto-2-nonulosonic acid; eumelanin; core 5; core 7; core 8; mem2emgacpail_prot heparan sulfate; 4-hydroxyretinoic acid; m3gacpail_prot heparan sulfate; spermine; dolichol; glycogen; albumin; cholesterol-ester pool.

Boundary reactions, system, both ways: glucose; H2O; O2; CO2; Pi; NH3; sulfate; urate; Fe2+; Na+; HCO3-; H+.

Boundary reactions, system, leaves the system: VLDL; HDL; LDL; chylomicron remnant; VLDL remnant; HDL remnant; LDL remnant; NEFA blood pool out.

Subsystem: Exchange reactions